One subsystem of EMBL GEMs Polyangium brachysporum DSM 7029, a genome-scale metabolic model of Polyangium brachysporum DSM 7029: 13 reactions and 17 genes.
The model file names no subsystems; reactions are grouped by the subsystem or pathway that their identifiers have in BiGG, VMH, KEGG or MetaCyc, so a group may be only a fragment of its pathway.

1. Aspartate-semialdehyde dehydrogenase, EC 1.2.1.11
   L-Aspartate 4-semialdehyde + NADP+ + Phosphate ⇌ 4-Phospho-L-aspartate + H+ + NADPH  (cytosol)
   Genes: WP_047194174.1

2. Aspartate kinase, EC 2.7.2.4
   L-Aspartate + ATP ⇌ 4-Phospho-L-aspartate + ADP  (cytosol)
   Genes: WP_047194488.1

3. L-allo-threonine dehydrogenase, EC 1.1.1.381
   L-Allo-threonine + NADP+ ⇌ L-2-Amino-3-oxobutanoate + H+ + NADPH  (cytosol)
   Genes: WP_047194798.1

4. Dihydrodipicolinate synthase
   L-Aspartate 4-semialdehyde + Pyruvate → 2,3-Dihydrodipicolinate + H+ + 2 H2O  (cytosol)
   Genes: WP_047194250.1

5. Dihydrodipicolinate reductase (NADPH), EC 1.3.1.26
   2,3-Dihydrodipicolinate + H+ + NADPH → NADP+ + 2,3,4,5-Tetrahydrodipicolinate  (cytosol)
   Genes: WP_047193199.1

6. Tetrahydrodipicolinate succinylase, EC 2.3.1.117
   H2O + Succinyl-CoA + 2,3,4,5-Tetrahydrodipicolinate → CoA + N-Succinyl-2-L-amino-6-oxoheptanedioate  (cytosol)
   Genes: WP_047194932.1 or WP_047196373.1 or WP_047198147.1

7. Succinyldiaminopimelate transaminase, EC 2.6.1.17
   2-Oxoglutarate + N-Succinyl-LL-2,6-diaminoheptanedioate ⇌ L-Glutamate + N-Succinyl-2-L-amino-6-oxoheptanedioate  (cytosol)
   Genes: WP_047194933.1

8. Homoserine kinase, EC 2.7.1.39
   ATP + L-Homoserine → ADP + H+ + O-Phospho-L-homoserine  (cytosol)
   Genes: WP_047195891.1

9. Threonine synthase, EC 4.2.3.1
   H2O + O-Phospho-L-homoserine → Phosphate + L-Threonine  (cytosol)
   Genes: WP_047194782.1

10. Succinyl-diaminopimelate desuccinylase, EC 3.5.1.18
   H2O + N-Succinyl-LL-2,6-diaminoheptanedioate → LL-2,6-Diaminoheptanedioate + Succinate  (cytosol)
   Genes: WP_047194931.1 or WP_047196316.1

11. Diaminopimelate epimerase, EC 5.1.1.7
   LL-2,6-Diaminoheptanedioate ⇌ Meso-2,6-Diaminoheptanedioate  (cytosol)
   Genes: WP_047193671.1

12. Diaminopimelate decarboxylase, EC 4.1.1.20
   Meso-2,6-Diaminoheptanedioate + H+ → CO2 + L-Lysine  (cytosol)
   Genes: WP_047193675.1

13. Lysine decarboxylase, EC 4.1.1.18
   H+ + L-Lysine → 1,5-Diaminopentane + CO2  (cytosol)
   Genes: WP_047195262.1 or WP_083438457.1

Genes: WP_047194174.1, WP_047194488.1, WP_047194798.1, WP_047193675.1, WP_047193671.1, WP_047193199.1, WP_047194250.1, WP_047195891.1, WP_047195262.1, WP_083438457.1, WP_047194931.1, WP_047196316.1, WP_047194933.1, WP_047194932.1, WP_047196373.1, WP_047198147.1, WP_047194782.1

Subsystem: Threonine and Lysine Metabolism